# De Novo Triacylglycerol Biosynthesis TG(20:0/i-21:0/17:0) (SMP0034337, PW035239)

Organism: Homo sapiens
Category: Metabolite Pathway / Metabolic

## Summary
A triglyceride (TG, triacylglycerol, TAG, or triacylglyceride) is an ester derived from glycerol and three fatty acids. Triglycerides are the main constituents of body fat in humans and other animals, as well as vegetable fat. They are also present in the blood to enable the bidirectional transference of adipose fat and blood glucose from the liver, and are a major component of human skin oils. (Wikipedia) De novo biosynthesis of triglycerides is also known as the phosphatidic acid pathway, and it is mainly associated with the liver and adipose tissue. All membrane-localized enzymes are coloured dark green in the image. First, dihydroxyacetone phosphate (or glycerone phosphate) from glycolysis is used by the cytosolic enzyme glycerol-3-phosphate dehydrogenase [NAD(+)] to synthesize sn-glycerol 3-phosphate. Second, the mitochondrial outer membrane enzyme glycerol-3-phosphate acyltransferase esterifies an acyl-group to the sn-1 position of sn-glycerol 3-phosphate to form 1-acyl-sn-glycerol 3-phosphate (lysophosphatidic acid or LPA). The next three steps are localized to the endoplasmic reticulum membrane. The enzyme 1-acyl-sn-glycerol-3-phosphate acyltransferase converts LPA into phosphatidic acid (1,2-diacyl-sn-glycerol 3-phosphate) by esterifying an acyl-group to the sn-2 position of the glycerol backbone. Next, magnesium-dependent phosphatidate phosphatase catalyzes the conversion of phosphatidic acid into diacylglycerol. Last, the enzyme diacylglycerol O-acyltransferase synthesizes triacylglycerol from diacylglycerol and a fatty acyl-CoA.

## Reactions
1. NADH + Dihydroxyacetone phosphate + Hydrogen Ion => NAD + Glycerol 3-phosphate; catalyst: Glycerol-3-phosphate dehydrogenase [NAD(+)], cytoplasmic (GPD1)
2. Eicosanoyl-CoA + Glycerol 3-phosphate => Coenzyme A + LPA(20:0/0:0); catalyst: Glycerol-3-phosphate acyltransferase 1, mitochondrial (GPAM)
3. LPA(20:0/0:0) + Isoheneicosanoyl-CoA => Coenzyme A + PA(20:0/i-21:0); catalyst: 1-acyl-sn-glycerol-3-phosphate acyltransferase alpha (AGPAT1)
4. Water + PA(20:0/i-21:0) => DG(20:0/i-21:0/0:0) + Phosphate; catalyst: Phosphatidate phosphatase LPIN1 (LPIN1)
5. Heptadecanoyl-CoA + DG(20:0/i-21:0/0:0) => Coenzyme A + TG(20:0/i-21:0/17:0); catalyst: Diacylglycerol O-acyltransferase 1 (DGAT1)

## Linked pathways
Glycolysis via Dihydroxyacetone phosphate

## Proteins
Glycerol-3-phosphate acyltransferase 1, mitochondrial (GPAM, Q9HCL2); Glycerol-3-phosphate dehydrogenase [NAD(+)], cytoplasmic (GPD1, P21695); 1-acyl-sn-glycerol-3-phosphate acyltransferase alpha (AGPAT1, Q99943); Diacylglycerol O-acyltransferase 1 (DGAT1, O75907); Phosphatidate phosphatase LPIN1 (LPIN1, Q14693)

## Metabolites
Coenzyme A; DG(20:0/i-21:0/0:0); Dihydroxyacetone phosphate; Eicosanoyl-CoA; Glycerol 3-phosphate; Heptadecanoyl-CoA; Hydrogen Ion; Isoheneicosanoyl-CoA; LPA(20:0/0:0); NAD; NADH; PA(20:0/i-21:0); Phosphate; TG(20:0/i-21:0/17:0); Water

## References
PMID 18238778, PMID 21873652, PMID 16214399, PMID 8944226, PMID 24549054, PMID 7772607, PMID 14702039, PMID 17974005